De Novo Triacylglycerol Biosynthesis TG(a-21:0/i-24:0/13:0) (SMP0038708, PW039612)

Organism: Homo sapiens
Category: Metabolic

Summary:
A triglyceride (TG, triacylglycerol, TAG, or triacylglyceride) is an ester derived from glycerol and three fatty acids. Triglycerides are the main constituents of body fat in humans and other animals, as well as vegetable fat. They are also present in the blood to enable the bidirectional transference of adipose fat and blood glucose from the liver, and are a major component of human skin oils. (Wikipedia) De novo biosynthesis of triglycerides is also known as the phosphatidic acid pathway, and it is mainly associated with the liver and adipose tissue. All membrane-localized enzymes are coloured dark green in the image. First, dihydroxyacetone phosphate (or glycerone phosphate) from glycolysis is used by the cytosolic enzyme glycerol-3-phosphate dehydrogenase [NAD(+)] to synthesize sn-glycerol 3-phosphate. Second, the mitochondrial outer membrane enzyme glycerol-3-phosphate acyltransferase esterifies an acyl-group to the sn-1 position of sn-glycerol 3-phosphate to form 1-acyl-sn-glycerol 3-phosphate (lysophosphatidic acid or LPA). The next three steps are localized to the endoplasmic reticulum membrane. The enzyme 1-acyl-sn-glycerol-3-phosphate acyltransferase converts LPA into phosphatidic acid (1,2-diacyl-sn-glycerol 3-phosphate) by esterifying an acyl-group to the sn-2 position of the glycerol backbone. Next, magnesium-dependent phosphatidate phosphatase catalyzes the conversion of phosphatidic acid into diacylglycerol. Last, the enzyme diacylglycerol O-acyltransferase synthesizes triacylglycerol from diacylglycerol and a fatty acyl-CoA.

Reactions and transport:
1. NADH + Dihydroxyacetone phosphate + Hydrogen Ion => NAD + Glycerol 3-phosphate; enzyme: Glycerol-3-phosphate dehydrogenase [NAD(+)], cytoplasmic (GPD1)
2. Anteisoheneicosanoyl-CoA + Glycerol 3-phosphate => Coenzyme A + LPA(a-21:0/0:0); enzyme: Glycerol-3-phosphate acyltransferase 1, mitochondrial (GPAM)
3. Isotetracosanoyl-CoA + LPA(a-21:0/0:0) => Coenzyme A + PA(a-21:0/i-24:0); enzyme: 1-acyl-sn-glycerol-3-phosphate acyltransferase alpha (AGPAT1)
4. Water + PA(a-21:0/i-24:0) => DG(a-21:0/i-24:0/0:0) + Phosphate; enzyme: Phosphatidate phosphatase LPIN1 (LPIN1)
5. DG(a-21:0/i-24:0/0:0) + Tridecanoyl-CoA => Coenzyme A + TG(a-21:0/i-24:0/13:0); enzyme: Diacylglycerol O-acyltransferase 1 (DGAT1)

Linked pathways:
Glycolysis via Dihydroxyacetone phosphate

Proteins:
Glycerol-3-phosphate acyltransferase 1, mitochondrial (GPAM, Q9HCL2); Glycerol-3-phosphate dehydrogenase [NAD(+)], cytoplasmic (GPD1, P21695); 1-acyl-sn-glycerol-3-phosphate acyltransferase alpha (AGPAT1, Q99943); Diacylglycerol O-acyltransferase 1 (DGAT1, O75907); Phosphatidate phosphatase LPIN1 (LPIN1, Q14693)

Metabolites:
Anteisoheneicosanoyl-CoA; Coenzyme A; DG(a-21:0/i-24:0/0:0); Dihydroxyacetone phosphate; Glycerol 3-phosphate; Hydrogen Ion; Isotetracosanoyl-CoA; LPA(a-21:0/0:0); NAD; NADH; PA(a-21:0/i-24:0); Phosphate; TG(a-21:0/i-24:0/13:0); Tridecanoyl-CoA; Water

References:
PMID 18238778, PMID 21873652, PMID 16214399, PMID 8944226, PMID 24549054, PMID 7772607, PMID 14702039, PMID 17974005